SRR9274718.asm1 (Gibbons-Lab/2021_microbiome_course_data): Iron uptake and metabolism
Organism: an organism or community that the file does not name
6 reactions and 3 genes.
The model file names no subsystems; reactions are grouped by the subsystem or pathway that their identifiers have in BiGG, VMH, KEGG or MetaCyc, so a group may be only a fragment of its pathway.

1. Iron transport from ferric dicitrate via ABC system  periplasm
   ATP [cytosol] + Fe(III)dicitrate [periplasm] + H2O [cytosol] -> ADP [cytosol] + Fe(III)dicitrate [cytosol] + H+ [cytosol] + Phosphate [cytosol]
   Genes: k141_29_179 or k141_30_31

2. Ferric dicitrate chelation
   2 Citrate + Iron (Fe3+) <-> Fe(III)dicitrate  (cytosol)
   Genes: none (spontaneous)

3. Ferrypioverdine  Pputida specific  Ton dependent transport
   Ferrypyoverdine P putida KT2440 specific [extracellular space] + H+ [periplasm] -> Ferrypyoverdine P putida KT2440 specific [periplasm] + H+ [cytosol]

4. Ferrypyoverdine  dissociation reduction  Pputida specific
   2 Ferrypyoverdine P putida KT2440 specific + Reduced pyrroloquinoline-quinone <-> 2 Fe2+ + 2 H+ + Pyrroloquinoline-quinone + 2 Pyoverdine P putida specific  (periplasm)

5. Pyoverdine export system
   ATP [cytosol] + H2O [cytosol] + Pyoverdine P putida specific [periplasm] -> ADP [cytosol] + H+ [cytosol] + Phosphate [cytosol] + Pyoverdine P putida specific [extracellular space]
   Genes: k141_6_20

6. Ferripyoverdine complex formation  P putida KT2440 specific
   Iron (Fe3+) + Pyoverdine P putida specific <-> Ferrypyoverdine P putida KT2440 specific  (extracellular space)
   Genes: none (spontaneous)

Genes: k141_29_179, k141_30_31, k141_6_20